One subsystem of AGORA2 Blautia nov ERR1022435, a genome-scale metabolic model of Blautia nov ERR1022435, version 2.01: 7 reactions and 4 genes.

reaction | equation | compartment | EC | gene rule | PMID
Erythrose 4-phosphate dehydrogenase | D-Erythrose 4-phosphate + Water + Nicotinamide adenine dinucleotide <=> 4-Phospho-D-erythronate + 2 proton + Nicotinamide adenine dinucleotide - reduced | cytosol | 1.2.1.72 | ERR1022435.contigs.RAST.CDS.2572 | -
Pyridoxine biosynthesis glutamine amidotransferase | Glyceraldehyde 3-phosphate + L-glutamine + D-ribulose 5-phosphate(2-) => L-glutamate + 3 Water + proton + hydrogenphosphate + Pyridoxal 5-phosphate | cytosol | 2.4.2.- | - | -
O-Phospho-4-hydroxy-L-threonine:2-oxoglutarate aminotransferase | L-glutamate + 2-Oxo-3-hydroxy-4-phosphobutanoate <=> 2-Oxoglutarate + O-Phospho-4-hydroxy-L-threonine | cytosol | 2.6.1.52 | ERR1022435.contigs.RAST.CDS.3560 | -
4-Hydroxy-L-threonine synthase | Water + O-Phospho-4-hydroxy-L-threonine => 4-Hydroxy-L-threonine + hydrogenphosphate | cytosol | 4.2.3.1 | ERR1022435.contigs.RAST.CDS.2123 | -
Pyridoxamine Kinase | ATP + Pyridoxamine => ADP + proton + Pyridoxamine 5-phosphate | cytosol | 2.7.1.35 | ERR1022435.contigs.RAST.CDS.3619 | -
Pyridoxal Kinase | ATP + Pyridoxal => ADP + proton + Pyridoxal 5-phosphate | cytosol | 2.7.1.35 | ERR1022435.contigs.RAST.CDS.3619 | -
Pyridoxine Kinase | ATP + Pyridoxine => ADP + proton + Pyridoxine 5-phosphate | cytosol | 2.7.1.35 | ERR1022435.contigs.RAST.CDS.3619 | -

Genes: ERR1022435.contigs.RAST.CDS.2123, ERR1022435.contigs.RAST.CDS.2572, ERR1022435.contigs.RAST.CDS.3560, ERR1022435.contigs.RAST.CDS.3619

Subsystem: Vitamin B6 metabolism